Riboflavin metabolism in Pseudomonas aeruginosa PAO1
Subsystem of KBase model GCF_000006765.1, a genome-scale metabolic model of Pseudomonas aeruginosa PAO1. It holds 9 reactions and 6 genes.
The model file names no subsystems; reactions are grouped by the subsystem or pathway that their identifiers have in BiGG, VMH, KEGG or MetaCyc, so a group may be only a fragment of its pathway.

1. D-ribulose 5-phosphate formate-lyase (L-3,4-dihydroxybutan-2-one 4-phosphate-forming) (rxn05040_c0), EC 4.1.99.12
   D-Ribulose5-phosphate → Formate + H+ + 3-4-dihydroxy-2-butanone4-phosphate  (cytosol)
   Genes: ribA and ribB

2. 5-amino-6-(D-ribitylamino)uracil butanedionetransferase (rxn03080_c0), EC 2.5.1.78
   4--1-D-Ribitylamino-5-aminouracil + 3-4-dihydroxy-2-butanone4-phosphate ⇌ 2 H2O + Phosphate + H+ + 6-7-Dimethyl-8--1-D-ribityllumazine  (cytosol)
   Genes: ribE

3. 6,7-Dimethyl-8-(1-D-ribityl)lumazine:6,7-dimethyl-8-(1-D-ribityl)lumazine 2,3-butanediyltransferase (rxn00048_c0), EC 2.5.1.9
   H+ + 2 6-7-Dimethyl-8--1-D-ribityllumazine → Riboflavin + 4--1-D-Ribitylamino-5-aminouracil  (cytosol)
   Genes: ribC

4. ATP:riboflavin 5'-phosphotransferase (rxn00392_c0), EC 2.7.1.26
   ATP + Riboflavin ⇌ ADP + FMN + H+  (cytosol)
   Genes: ribF

5. ATP:FMN adenylyltransferase (rxn00122_c0), EC 2.7.7.2
   ATP + FMN → PPi + FAD  (cytosol)
   Genes: ribF

6. GTP 7,8-8,9-dihydrolase (diphosphate-forming) (rxn00300_c0), EC 3.5.4.25
   3 H2O + GTP → PPi + Formate + 3 H+ + 2,5-Diamino-6-(5'-phosphoribosylamino)-4-pyrimidineone  (cytosol)
   Genes: ribA and ribB

7. 2,5-Diamino-6-hydroxy-4-(5-phosphoribosylamino)-pyrimidine 2-aminohydrolase (rxn02475_c0), EC 3.5.4.26
   H2O + H+ + 2,5-Diamino-6-(5'-phosphoribosylamino)-4-pyrimidineone → NH3 + 5-Amino-6--5-phosphoribosylaminouracil  (cytosol)
   Genes: ribD

8. 5-amino-6-(5-phosphoribitylamino)uracil:NADP+ 1'-oxidoreductase (rxn02474_c0), EC 1.1.1.193
   NADP + 5-Amino-6--5-phosphoribitylaminouracil ⇌ NADPH + H+ + 5-Amino-6--5-phosphoribosylaminouracil  (cytosol)
   Genes: ribD

9. pyrimidine phosphatase (rxn05039_c0), EC 3.1.3.-, 3.1.3.104
   H2O + 5-Amino-6--5-phosphoribitylaminouracil → Phosphate + 4--1-D-Ribitylamino-5-aminouracil  (cytosol)